AGORA2 Lactobacillus johnsonii DPC 6026: Plant polysaccharide degradation
Organism: Lactobacillus johnsonii DPC 6026
4 reactions and 2 genes.
Reactions are grouped by the subsystem they have in other AGORA2 strains.

1. a-galactosidase (melibiose) (GALS3), EC 3.2.1.22
   H2O + Melibiose -> D-Galactose + D-glucose  (cytoplasm)
   Genes: 909954.6.peg.293
   MetaNetX MNXR93706

2. a-galactosidase (stachyose) (STYSGH), EC 3.2.1.22
   H2O + Stachyose <-> D-Galactose + Raffinose  (cytoplasm)
   Genes: 909954.6.peg.293
   MetaNetX MNXR35877

3. Raffinose galactohydrolase (RAFGH), EC 3.2.1.22
   H2O + Raffinose -> D-Galactose + Sucrose  (cytoplasm)
   Genes: 909954.6.peg.293
   MetaNetX MNXR32322

4. sucrose hydrolyzing enzyme (SUCR), EC 3.2.1.26
   H2O + Sucrose -> D-Fructose + D-glucose  (cytoplasm)
   Genes: 909954.6.peg.239
   MetaNetX MNXR93687

Genes: 909954.6.peg.293, 909954.6.peg.239